L-idonate degradation in Bilophila wadsworthia (metagenomic species pangenome msp_0110)
Subsystem of Gut microbiome atlas model msp_0110, a genome-scale metabolic model of Bilophila wadsworthia (metagenomic species pangenome msp_0110). It holds 4 reactions.
The model file names no subsystems; reactions are grouped by the subsystem or pathway that their identifiers have in BiGG, VMH, KEGG or MetaCyc, so a group may be only a fragment of its pathway.

- NADH + H+ + 5-Dehydrogluconate → NAD + GLCN in the cytosol. D-Gluconate:NAD+ 5-oxidoreductase (EC 1.1.1.69), no gene assigned.
- NADPH + H+ + 5-Dehydrogluconate → NADP + GLCN in the cytosol. D-Gluconate:NADP+ 5-oxidoreductase (EC 1.1.1.69), no gene assigned.
- NADH + H+ + 5-Dehydrogluconate → NAD + L-Idonate in the cytosol. L-Idonate:NAD oxidoreductase (EC 1.1.1.264), no gene assigned.
- NADPH + H+ + 5-Dehydrogluconate → NADP + L-Idonate in the cytosol. L-Idonate:NADP oxidoreductase (EC 1.1.1.128, 1.1.1.264), no gene assigned.